Pathway: Protein export - Vibrio vulnificus MO6-24/O
KEGG pathway vvm03060
Organism: Vibrio vulnificus MO6-24/O (Prokaryotes > Bacteria > other Gammaproteobacteria > Vibrio)
Projected from a reference pathway through KEGG orthologs, so not all of it need apply to this organism.
Only part of this genome's gene assignments is listed here.
Class: Genetic Information Processing > Folding, sorting and degradation

The protein export is the active transport of proteins from the cytoplasm to the exterior of the cell, or to the periplasmic compartment in Gram-negative bacteria. The sec dependent pathway is the general protein export system that transports newly synthesized proteins into or across the cell membrane. The translocation channel is formed from a conserved trimeric membrane protein complex, called the Sec61/SecY complex. The twin-arginine translocation (Tat) pathway is another protein transport system that transports folded proteins in bacteria, archaea, and chloroplasts. Many Tat systems comprise three functionally different membrane proteins, TatA, TatB, and TatC, but TatA and TatE seem to have overlapping functions, with TatA having by far the more important role.

Genes:
* VVMO6_02568: protein export cytoplasm protein SecA ATPase RNA helicase [K03070; EC 7.4.2.8]
* VVMO6_00227: protein export cytoplasm chaperone protein (SecB maintains protein to be exported in unfolded state) [K03071]
* VVMO6_02446: protein-export membrane protein SecD [K03072]
* VVMO6_04117: protein-export membrane protein SecD [K03072]
* VVMO6_00158: preprotein translocase subunit SecE [K03073]
* VVMO6_02445: protein-export membrane protein SecF [K03074]
* VVMO6_04116: protein-export membrane protein SecF [K03074]
* VVMO6_00592: preprotein translocase subunit SecG [K03075]
* VVMO6_02735: preprotein translocase secY subunit [K03076]
* VVMO6_00473: signal peptidase I [K03100; EC 3.4.21.89]
* VVMO6_02502: lipoprotein signal peptidase [K03101; EC 3.4.23.36]
* VVMO6_00516: signal recognition particle, subunit Ffh SRP54 [K03106; EC 3.6.5.4]
* VVMO6_00128: signal recognition particle receptor protein FtsY (alpha subunit) [K03110]
* VVMO6_02901: twin-arginine translocation protein TatA [K03116]
* VVMO6_02900: twin-arginine translocation protein TatB [K03117]
* VVMO6_02899: twin-arginine translocation protein TatC [K03118]
* VVMO6_02447: preprotein translocase subunit YajC [K03210]
* VVMO6_02978: inner membrane protein translocase component YidC, long form [K03217]
